Alanine, aspartate and glutamate metabolism in Streptococcus suis D12
Subsystem of Path2Models BMID000000142196, a genome-scale metabolic model of Streptococcus suis D12. It holds 23 reactions and 16 genes.
The model assigns no subsystems; reactions are grouped by the KEGG pathway of their KEGG reaction, so a group may be only a fragment of its pathway. Arrows are two-way because the pipeline did not curate directions.

reaction | equation | compartment | EC | gene rule | PMID
5-phosphoribosylamine:diphosphate phospho-alpha-D-ribosyltransferase (glutamate-amidating) | H2O + L-glutamine zwitterion + 5-phosphoribosyl diphosphate <-> diphosphate(3-) + 5-phosphonato-D-ribosylaminium(1-) + L-glutamate | intracellular | 2.4.2.14 | SSUD12_0030 | -
hydrogen-carbonate:L-glutamine amido-ligase (ADP-forming, carbamate-phosphorylating) | H2O + 2 ATP + L-glutamine zwitterion + bicarbonate <-> 2 H(+) + carbamoyl phosphate(2-) + 2 ADP + L-glutamate + phosphate | intracellular | 6.3.5.5 | SSUD12_1009 or SSUD12_1010 | -
carbamoyl-phosphate:L-aspartate carbamoyltransferase | H(+) + N-carbamoyl-L-aspartate(2-) + phosphate <-> carbamoyl phosphate(2-) + L-aspartate(1-) | intracellular | 2.1.3.2 | SSUD12_1011 | -
IMP:L-aspartate ligase (GDP-forming) | H(+) + IMP(2-) + L-aspartate(1-) + GTP <-> 2 H(+) + GDP(2-) + N(6)-(1,2-dicarboxylatoethyl)-AMP(4-) + phosphate | intracellular | 6.3.4.4 | SSUD12_1936 | -
N6-(1,2-dicarboxyethyl)AMP AMP-lyase (fumarate-forming) | AMP + fumarate(2-) <-> N(6)-(1,2-dicarboxylatoethyl)-AMP(4-) | intracellular | 4.3.2.2 | SSUD12_0044 | -
L-aspartate:ammonia ligase (AMP-forming) | H(+) + diphosphate(3-) + AMP + L-asparagine zwitterion <-> NH4(+) + ATP + L-aspartate(1-) | intracellular | 6.3.1.1, 6.3.5.4 | SSUD12_0448 or SSUD12_0334 | -
L-Asparagine amidohydrolase | NH4(+) + L-aspartate(1-) <-> L-asparagine zwitterion + H2O | intracellular | 3.5.1.1, 3.5.1.38, 3.5.5.4 | SSUD12_0334 or SSUD12_0448 | -
L-aspartate:L-glutamine amido-ligase (AMP-forming) | H2O + ATP + L-glutamine zwitterion + L-aspartate(1-) <-> H(+) + diphosphate(3-) + AMP + L-asparagine zwitterion + L-glutamate | intracellular | 6.3.5.4 | SSUD12_0334 or SSUD12_0448 | -
L-Alanine:2-oxoglutarate aminotransferase | pyruvate + L-glutamate <-> 2-oxoglutarate + L-alanine zwitterion | intracellular | 2.6.1.2 | SSUD12_0338 | -
L-Glutamate:NADP+ oxidoreductase (deaminating) | H2O + NADP(+) + L-glutamate <-> H(+) + NH4(+) + 2-oxoglutarate + NADPH | intracellular | 1.4.1.13, 1.4.1.2, 1.4.1.3, 1.4.1.4 | SSUD12_0229 | -
L-glutamate:NAD+ oxidoreductase (deaminating) | H2O + NAD(+) + L-glutamate <-> H(+) + NADH(2-) + NH4(+) + 2-oxoglutarate | intracellular | 1.4.1.2, 1.4.1.3, 1.4.1.4 | SSUD12_0229 | -
L-glutamate:NAD+ oxidoreductase (transaminating) | H(+) + NADH(2-) + 2-oxoglutarate + L-glutamine zwitterion <-> NAD(+) + 2 L-glutamate | intracellular | 1.4.1.14 | SSUD12_0229 | -
L-Glutamate:ammonia ligase (ADP-forming) | H(+) + L-glutamine zwitterion + ADP + phosphate <-> NH4(+) + ATP + L-glutamate | intracellular | 6.3.1.2 | SSUD12_0155 | -
L-glutamine:D-fructose-6-phosphate isomerase (deaminating) | L-glutamine zwitterion + beta-D-fructofuranose 6-phosphate(2-) <-> 2-ammonio-2-deoxy-D-glucopyranose 6-phosphate(1-) + L-glutamate | intracellular | 2.6.1.16 | SSUD12_1387 or SSUD12_1248 | -
L-Glutamine amidohydrolase | H2O + L-glutamine zwitterion <-> NH4(+) + L-glutamate | intracellular | 1.4.1.13, 1.4.7.1, 3.5.1.2, 3.5.1.38, 4.3.3.6, 6.3.5.4, 6.3.5.5 | SSUD12_0155 | -
L-Glutamate:NADP+ oxidoreductase (transaminating) | H(+) + 2-oxoglutarate + L-glutamine zwitterion + NADPH <-> NADP(+) + 2 L-glutamate | intracellular | 1.4.1.13 | SSUD12_0229 | -
L-Aspartate:2-oxoglutarate aminotransferase | oxaloacetate + L-glutamate <-> 2-oxoglutarate + L-aspartate(1-) | intracellular | 2.6.1.1 | SSUD12_0338 | -
L-Citrulline:L-aspartate ligase (AMP-forming) | H(+) + diphosphate(3-) + AMP + (N(omega)-L-arginino)succinate(1-) <-> L-citrulline zwitterion + ATP + L-aspartate(1-) | intracellular | 6.3.4.5 | SSUD12_1988 | -
L-alanine:oxaloacetate aminotransferase | pyruvate + L-aspartate(1-) <-> L-alanine zwitterion + oxaloacetate | intracellular | 2.6.1.12 | SSUD12_0338 | -
L-Alanine:glyoxylate aminotransferase | pyruvate + glycine <-> L-alanine zwitterion + glyoxylate | intracellular | 2.6.1.44 | SSUD12_0338 | -
L-Alanine:NAD+ oxidoreductase (deaminating) | H2O + L-alanine zwitterion + NAD(+) <-> H(+) + NADH(2-) + NH4(+) + pyruvate | intracellular | 1.4.1.1 | SSUD12_0338 | -
Carbon-dioxide:ammonia ligase (ADP-forming,carbamate-phosphorylating) | 3 H(+) + carbamoyl phosphate(2-) + 2 ADP + phosphate <-> CO(2) + NH4(+) + H2O + 2 ATP | intracellular | 6.3.4.16 | SSUD12_1256 | -
2-(Nomega-L-arginino)succinate arginine-lyase (fumarate-forming) | L-argininium(1+) + fumarate(2-) <-> (N(omega)-L-arginino)succinate(1-) | intracellular | 4.3.2.1 | SSUD12_1987 | -

Genes: SSUD12_0030, SSUD12_0044, SSUD12_1936, SSUD12_1009, SSUD12_1010, SSUD12_1011, SSUD12_0448, SSUD12_0334, SSUD12_1988, SSUD12_1987, SSUD12_0338, SSUD12_0229, SSUD12_0155, SSUD12_1387, SSUD12_1248, SSUD12_1256